# Metabolic pathways - Eucalyptus grandis (rose gum) (part 3 of 13)
KEGG pathway egr01100
Organism: Eucalyptus grandis (rose gum) (Eukaryotes > Plants > Eudicots > Myrtle family)
Derived from the reference map by orthology, which does not show that the pathway is active here.

[Photorespiration (module M00532, complete in this genome)]
(8) Hydroxypyruvate <=> D-Glycerate. D-Glycerate + NAD+ <=> Hydroxypyruvate + NADH + H+ (R01388, EC 1.1.1.29, 1.1.1.81). Catalysed by glycerate dehydrogenase: 104418951; glyoxylate/hydroxypyruvate reductase: 104444305, 104449883. Alternatively: D-Glycerate + NADP+ <=> Hydroxypyruvate + NADPH + H+ (R01392, EC 1.1.1.79, 1.1.1.81). Catalysed by glyoxylate/hydroxypyruvate reductase: 104444305, 104449883; glyoxylate/succinic semialdehyde reductase: 104425897, 104449978.
(9) D-Glycerate <=> 3-Phospho-D-glycerate. ATP + D-Glycerate <=> ADP + 3-Phospho-D-glycerate (R01514, EC 2.7.1.31). Catalysed by D-glycerate 3-kinase: 104449492.
(10) From the product of step 7: Glycine <=> Ammonia. Glycine + Tetrahydrofolate + NAD+ <=> 5,10-Methylenetetrahydrofolate + Ammonia + CO2 + NADH + H+ (R01221, EC 1.4.1.27). Catalysed by glycine cleavage system P protein (glycine dehydrogenase): 104436298, 104437845; dihydrolipoyl dehydrogenase: 104415266, 104450230; glycine cleavage system T protein (aminomethyltransferase): 104431073, 120286108; glycine cleavage system H protein: 104441202, 104442003, 104445792.

[Histidine biosynthesis, PRPP => histidine (module M00026, complete in this genome)]
(1) 5-Phospho-alpha-D-ribose 1-diphosphate <=> 1-(5-Phospho-D-ribosyl)-ATP. 1-(5-Phospho-D-ribosyl)-ATP + Diphosphate <=> ATP + 5-Phospho-alpha-D-ribose 1-diphosphate (R01071, EC 2.4.2.17). Catalysed by ATP phosphoribosyltransferase: 104452585, 104454871, 120291274, 120291508.
(2) 1-(5-Phospho-D-ribosyl)-ATP <=> Phosphoribosyl-AMP. 1-(5-Phospho-D-ribosyl)-ATP + H2O <=> Phosphoribosyl-AMP + Diphosphate (R04035, EC 3.6.1.31). Catalysed by phosphoribosyl-AMP cyclohydrolase / phosphoribosyl-ATP pyrophosphohydrolase: 104449070.
(3) Phosphoribosyl-AMP <=> 5-(5-Phospho-D-ribosylaminoformimino)-1-(5-phosphoribosyl)-imidazole-4-carboxamide. Phosphoribosyl-AMP + H2O <=> 5-(5-Phospho-D-ribosylaminoformimino)-1-(5-phosphoribosyl)-imidazole-4-carboxamide (R04037, EC 3.5.4.19). Catalysed by phosphoribosyl-AMP cyclohydrolase / phosphoribosyl-ATP pyrophosphohydrolase: 104449070.
(4) 5-(5-Phospho-D-ribosylaminoformimino)-1-(5-phosphoribosyl)-imidazole-4-carboxamide <=> N-(5'-Phospho-D-1'-ribulosylformimino)-5-amino-1-(5''-phospho-D-ribosyl)-4-imidazolecarboxamide (R04640, EC 5.3.1.16). Catalysed by phosphoribosylformimino-5-aminoimidazole carboxamide ribotide isomerase: 104447778.
(5) N-(5'-Phospho-D-1'-ribulosylformimino)-5-amino-1-(5''-phospho-D-ribosyl)-4-imidazolecarboxamide <=> D-erythro-1-(Imidazol-4-yl)glycerol 3-phosphate. N-(5'-Phospho-D-1'-ribulosylformimino)-5-amino-1-(5''-phospho-D-ribosyl)-4-imidazolecarboxamide + L-Glutamine <=> D-erythro-1-(Imidazol-4-yl)glycerol 3-phosphate + 1-(5'-Phosphoribosyl)-5-amino-4-imidazolecarboxamide + L-Glutamate (R04558, EC 4.3.2.10). Catalysed by imidazole glycerol-phosphate synthase: 104448212.
(6) D-erythro-1-(Imidazol-4-yl)glycerol 3-phosphate <=> 3-(Imidazol-4-yl)-2-oxopropyl phosphate. D-erythro-1-(Imidazol-4-yl)glycerol 3-phosphate <=> 3-(Imidazol-4-yl)-2-oxopropyl phosphate + H2O (R03457, EC 4.2.1.19). Catalysed by imidazoleglycerol-phosphate dehydratase: 104414819.
(7) 3-(Imidazol-4-yl)-2-oxopropyl phosphate <=> L-Histidinol phosphate. L-Histidinol phosphate + 2-Oxoglutarate <=> 3-(Imidazol-4-yl)-2-oxopropyl phosphate + L-Glutamate (R03243, EC 2.6.1.9). Catalysed by histidinol-phosphate aminotransferase: 104428021, 104453292.
(8) L-Histidinol phosphate <=> L-Histidinol. L-Histidinol phosphate + H2O <=> L-Histidinol + Orthophosphate (R03013, EC 3.1.3.15). Catalysed by inositol-phosphate phosphatase / L-galactose 1-phosphate phosphatase / histidinol-phosphatase: 104453354.
(9) L-Histidinol <=> L-Histidinal. L-Histidinol + NAD+ <=> L-Histidinal + NADH + H+ (R03012, EC 1.1.1.23). Catalysed by histidinol dehydrogenase: 104440666.
(10) L-Histidinal <=> L-Histidine. L-Histidinal + H2O + NAD+ <=> L-Histidine + NADH + H+ (R01163, EC 1.1.1.23). Catalysed by histidinol dehydrogenase: 104440666.

[De novo purine biosynthesis, PRPP + glutamine => IMP (module M00048, complete in this genome)]
(1) 5-Phospho-alpha-D-ribose 1-diphosphate + L-Glutamine <=> 5-Phosphoribosylamine. 5-Phosphoribosylamine + Diphosphate + L-Glutamate <=> L-Glutamine + 5-Phospho-alpha-D-ribose 1-diphosphate + H2O (R01072, EC 2.4.2.14). Catalysed by amidophosphoribosyltransferase: 104453391.
(2) 5-Phosphoribosylamine <=> 5'-Phosphoribosylglycinamide. ATP + 5-Phosphoribosylamine + Glycine <=> ADP + Orthophosphate + 5'-Phosphoribosylglycinamide (R04144, EC 6.3.4.13). Catalysed by phosphoribosylamine---glycine ligase: 104420008, 104420871.
(3) 5'-Phosphoribosylglycinamide <=> 5'-Phosphoribosyl-N-formylglycinamide. 10-Formyltetrahydrofolate + 5'-Phosphoribosylglycinamide <=> Tetrahydrofolate + 5'-Phosphoribosyl-N-formylglycinamide (R04325, EC 2.1.2.2). Catalysed by phosphoribosylglycinamide formyltransferase: 104428377.
(4) 5'-Phosphoribosyl-N-formylglycinamide <=> 2-(Formamido)-N1-(5'-phosphoribosyl)acetamidine. ATP + 5'-Phosphoribosyl-N-formylglycinamide + L-Glutamine + H2O <=> ADP + Orthophosphate + 2-(Formamido)-N1-(5'-phosphoribosyl)acetamidine + L-Glutamate (R04463, EC 6.3.5.3). Catalysed by phosphoribosylformylglycinamidine synthase: 104418123.
(5) 2-(Formamido)-N1-(5'-phosphoribosyl)acetamidine <=> Aminoimidazole ribotide. ATP + 2-(Formamido)-N1-(5'-phosphoribosyl)acetamidine <=> ADP + Orthophosphate + Aminoimidazole ribotide (R04208, EC 6.3.3.1). Catalysed by phosphoribosylformylglycinamidine cyclo-ligase: 104430688, 104448582.
(6) Aminoimidazole ribotide <=> 5-Carboxyamino-1-(5-phospho-D-ribosyl)imidazole. Reaction R07404. No gene is listed for this step.
(7) 5-Carboxyamino-1-(5-phospho-D-ribosyl)imidazole <=> 1-(5-Phospho-D-ribosyl)-5-amino-4-imidazolecarboxylate. Reaction R07405. No gene is listed for this step.
Alternative to steps 6-7: Aminoimidazole ribotide <=> 1-(5-Phospho-D-ribosyl)-5-amino-4-imidazolecarboxylate. 1-(5-Phospho-D-ribosyl)-5-amino-4-imidazolecarboxylate <=> Aminoimidazole ribotide + CO2 (R04209, EC 4.1.1.21). Catalysed by phosphoribosylaminoimidazole carboxylase: 104421141.
(8) 1-(5-Phospho-D-ribosyl)-5-amino-4-imidazolecarboxylate <=> 1-(5'-Phosphoribosyl)-5-amino-4-(N-succinocarboxamide)-imidazole. ATP + 1-(5-Phospho-D-ribosyl)-5-amino-4-imidazolecarboxylate + L-Aspartate <=> ADP + Orthophosphate + 1-(5'-Phosphoribosyl)-5-amino-4-(N-succinocarboxamide)-imidazole (R04591, EC 6.3.2.6). Catalysed by phosphoribosylaminoimidazole-succinocarboxamide synthase: 104448005.
(9) 1-(5'-Phosphoribosyl)-5-amino-4-(N-succinocarboxamide)-imidazole <=> 1-(5'-Phosphoribosyl)-5-amino-4-imidazolecarboxamide. 1-(5'-Phosphoribosyl)-5-amino-4-(N-succinocarboxamide)-imidazole <=> Fumarate + 1-(5'-Phosphoribosyl)-5-amino-4-imidazolecarboxamide (R04559, EC 4.3.2.2). Catalysed by adenylosuccinate lyase: 104454367.
(10) 1-(5'-Phosphoribosyl)-5-amino-4-imidazolecarboxamide <=> 1-(5'-Phosphoribosyl)-5-formamido-4-imidazolecarboxamide. 10-Formyltetrahydrofolate + 1-(5'-Phosphoribosyl)-5-amino-4-imidazolecarboxamide <=> Tetrahydrofolate + 1-(5'-Phosphoribosyl)-5-formamido-4-imidazolecarboxamide (R04560, EC 2.1.2.3). Catalysed by phosphoribosylaminoimidazolecarboxamide formyltransferase / IMP cyclohydrolase: 104432108, 104432451.
(11) 1-(5'-Phosphoribosyl)-5-formamido-4-imidazolecarboxamide <=> IMP. IMP + H2O <=> 1-(5'-Phosphoribosyl)-5-formamido-4-imidazolecarboxamide (R01127, EC 3.5.4.10). Catalysed by phosphoribosylaminoimidazolecarboxamide formyltransferase / IMP cyclohydrolase: 104432108, 104432451.

[Methionine salvage pathway (module M00034, complete in this genome)]
(1) L-Methionine <=> S-Adenosyl-L-methionine. Orthophosphate + Diphosphate + S-Adenosyl-L-methionine <=> ATP + L-Methionine + H2O (R00177, EC 2.5.1.6). Catalysed by S-adenosylmethionine synthetase: 104415288, 104421215, 104424635, 104434517.
(2) S-Adenosyl-L-methionine <=> S-Adenosylmethioninamine. S-Adenosyl-L-methionine + H+ <=> S-Adenosylmethioninamine + CO2 (R00178, EC 4.1.1.50). Catalysed by S-adenosylmethionine decarboxylase: 104414933, 104422069, 104425204, 104435580, 104436011, 120289204.
(3) S-Adenosylmethioninamine <=> 5'-Methylthioadenosine. S-Adenosylmethioninamine + Putrescine <=> 5'-Methylthioadenosine + Spermidine (R01920, EC 2.5.1.16). Catalysed by spermidine synthase: 104414237, 104418481, 104437941, 104438918.
(4) 5'-Methylthioadenosine <=> 5-Methylthio-D-ribose. 5'-Methylthioadenosine + H2O <=> Adenine + 5-Methylthio-D-ribose (R01401, EC 3.2.2.16). Catalysed by 5'-methylthioadenosine nucleosidase: 104453395, 104453397, 104455508.
(5) 5-Methylthio-D-ribose <=> S-Methyl-5-thio-D-ribose 1-phosphate. ATP + 5-Methylthio-D-ribose <=> ADP + S-Methyl-5-thio-D-ribose 1-phosphate (R04143, EC 2.7.1.100). Catalysed by 5-methylthioribose kinase: 104418690, 104420490.
(6) S-Methyl-5-thio-D-ribose 1-phosphate <=> S-Methyl-5-thio-D-ribulose 1-phosphate (R04420, EC 5.3.1.23). Catalysed by methylthioribose-1-phosphate isomerase: 104436403.
(7) S-Methyl-5-thio-D-ribulose 1-phosphate <=> 2,3-Diketo-5-methylthiopentyl-1-phosphate. S-Methyl-5-thio-D-ribulose 1-phosphate <=> 2,3-Diketo-5-methylthiopentyl-1-phosphate + H2O (R07392, EC 4.2.1.109). Catalysed by methylthioribulose 1-phosphate dehydratase / enolase-phosphatase E1: 104448463, 104450122.
(8) 2,3-Diketo-5-methylthiopentyl-1-phosphate <=> 2-Hydroxy-3-keto-5-methylthiopentenyl-1-phosphate. Reaction R07393. No gene is listed for this step.
(9) 2-Hydroxy-3-keto-5-methylthiopentenyl-1-phosphate <=> 1,2-Dihydroxy-5-(methylthio)pent-1-en-3-one. Reaction R07394. No gene is listed for this step.
Alternative to steps 8-9: 2,3-Diketo-5-methylthiopentyl-1-phosphate <=> 1,2-Dihydroxy-5-(methylthio)pent-1-en-3-one. 2,3-Diketo-5-methylthiopentyl-1-phosphate + H2O <=> 1,2-Dihydroxy-5-(methylthio)pent-1-en-3-one + Orthophosphate (R07395, EC 3.1.3.77). Catalysed by methylthioribulose 1-phosphate dehydratase / enolase-phosphatase E1: 104448463, 104450122.
(10) 1,2-Dihydroxy-5-(methylthio)pent-1-en-3-one <=> 4-Methylthio-2-oxobutanoic acid. 1,2-Dihydroxy-5-(methylthio)pent-1-en-3-one + Oxygen <=> 4-Methylthio-2-oxobutanoic acid + Formate (R07364, EC 1.13.11.54). Catalysed by 1,2-dihydroxy-3-keto-5-methylthiopentene dioxygenase: 104414755, 104423691, 104423761, 104423771, 104432268.
(11) 4-Methylthio-2-oxobutanoic acid => L-Methionine. 4-Methylthio-2-oxobutanoic acid + L-Glutamate <=> L-Methionine + 2-Oxoglutarate (R07396, EC 2.6.1.5). Catalysed by tyrosine aminotransferase: 104440927, 104448486, 120288938. Alternatively: L-Glutamine + 4-Methylthio-2-oxobutanoic acid <=> 2-Oxoglutaramate + L-Methionine (R12507, EC 2.6.1.117). Catalysed by L-glutamine---4-(methylsulfanyl)-2-oxobutanoate aminotransferase: 104450489.

[Heme biosynthesis, plants and bacteria, glutamate => heme (module M00121, complete in this genome)]
(1) L-Glutamate <=> L-Glutamyl-tRNA(Glu). tRNA(Glu) + L-Glutamate + ATP <=> L-Glutamyl-tRNA(Glu) + Diphosphate + AMP (R05578, EC 6.1.1.17). Catalysed by glutamyl-tRNA synthetase: 104415925, 104456909, 120295728.
(2) L-Glutamyl-tRNA(Glu) <=> (S)-4-Amino-5-oxopentanoate. L-Glutamyl-tRNA(Glu) + NADPH + H+ <=> (S)-4-Amino-5-oxopentanoate + tRNA(Glu) + NADP+ (R04109, EC 1.2.1.70). Catalysed by glutamyl-tRNA reductase: 104448055, 104449206.
(3) (S)-4-Amino-5-oxopentanoate <=> 5-Aminolevulinate. 5-Aminolevulinate <=> (S)-4-Amino-5-oxopentanoate (R02272, EC 5.4.3.8). Catalysed by glutamate-1-semialdehyde 2,1-aminomutase: 104424700.
(4) 5-Aminolevulinate <=> Porphobilinogen. 2 5-Aminolevulinate <=> Porphobilinogen + 2 H2O (R00036, EC 4.2.1.24). Catalysed by porphobilinogen synthase: 104450512.
(5) Porphobilinogen <=> Hydroxymethylbilane. 4 Porphobilinogen + H2O <=> Hydroxymethylbilane + 4 Ammonia (R00084, EC 2.5.1.61). Catalysed by hydroxymethylbilane synthase: 104435946.
(6) Hydroxymethylbilane <=> Uroporphyrinogen III. Hydroxymethylbilane <=> Uroporphyrinogen III + H2O (R03165, EC 4.2.1.75). Catalysed by uroporphyrinogen-III synthase: 104451865.
(7) Uroporphyrinogen III <=> Coproporphyrinogen III. Uroporphyrinogen III <=> Coproporphyrinogen III + 4 CO2 (R03197, EC 4.1.1.37). Catalysed by uroporphyrinogen decarboxylase: 104448542, 104454453.
(8) Coproporphyrinogen III <=> Protoporphyrinogen IX. Coproporphyrinogen III + Oxygen <=> Protoporphyrinogen IX + 2 CO2 + 2 H2O (R03220, EC 1.3.3.3). Catalysed by coproporphyrinogen III oxidase: 104425176.
(9) Protoporphyrinogen IX <=> Protoporphyrin. Protoporphyrinogen IX + 3 Oxygen <=> Protoporphyrin + 3 Hydrogen peroxide (R03222, EC 1.3.3.4). Catalysed by protoporphyrinogen/coproporphyrinogen III oxidase: 104423928, 104424614.
(10) Protoporphyrin <=> Heme. Protoporphyrin + Fe2+ <=> Heme + 2 H+ (R00310, EC 4.98.1.1). Catalysed by protoporphyrin/coproporphyrin ferrochelatase: 104415946, 104436288.

[Phylloquinone biosynthesis, chorismate (+ phytyl-PP) => phylloquinol (module M00932, complete in this genome)]
(1) Chorismate <=> Isochorismate (R01717, EC 5.4.4.2). Catalysed by menaquinone-specific isochorismate synthase: 104419181; isochorismate synthase / 2-succinyl-5-enolpyruvyl-6-hydroxy-3-cyclohexene-1-carboxylate synthase / 2-succinyl-6-hydroxy-2,4-cyclohexadiene-1-carboxylate synthase / o-succinylbenzoate synthase: 104453859.
(2) Isochorismate <=> 2-Succinyl-5-enolpyruvyl-6-hydroxy-3-cyclohexene-1-carboxylate. Isochorismate + 2-Oxoglutarate <=> 2-Succinyl-5-enolpyruvyl-6-hydroxy-3-cyclohexene-1-carboxylate + CO2 (R08165, EC 2.2.1.9). Catalysed by isochorismate synthase / 2-succinyl-5-enolpyruvyl-6-hydroxy-3-cyclohexene-1-carboxylate synthase / 2-succinyl-6-hydroxy-2,4-cyclohexadiene-1-carboxylate synthase / o-succinylbenzoate synthase: 104453859.
(3) 2-Succinyl-5-enolpyruvyl-6-hydroxy-3-cyclohexene-1-carboxylate <=> (1R,6R)-6-Hydroxy-2-succinylcyclohexa-2,4-diene-1-carboxylate. 2-Succinyl-5-enolpyruvyl-6-hydroxy-3-cyclohexene-1-carboxylate <=> (1R,6R)-6-Hydroxy-2-succinylcyclohexa-2,4-diene-1-carboxylate + Pyruvate (R08166, EC 4.2.99.20). Catalysed by isochorismate synthase / 2-succinyl-5-enolpyruvyl-6-hydroxy-3-cyclohexene-1-carboxylate synthase / 2-succinyl-6-hydroxy-2,4-cyclohexadiene-1-carboxylate synthase / o-succinylbenzoate synthase: 104453859.
(4) (1R,6R)-6-Hydroxy-2-succinylcyclohexa-2,4-diene-1-carboxylate <=> 2-Succinylbenzoate. 2-Succinylbenzoate + H2O <=> (1R,6R)-6-Hydroxy-2-succinylcyclohexa-2,4-diene-1-carboxylate (R04031, EC 4.2.1.113). Catalysed by isochorismate synthase / 2-succinyl-5-enolpyruvyl-6-hydroxy-3-cyclohexene-1-carboxylate synthase / 2-succinyl-6-hydroxy-2,4-cyclohexadiene-1-carboxylate synthase / o-succinylbenzoate synthase: 104453859.
(5) 2-Succinylbenzoate <=> 2-Succinylbenzoyl-CoA. ATP + 2-Succinylbenzoate + CoA <=> AMP + Diphosphate + 2-Succinylbenzoyl-CoA (R04030, EC 6.2.1.26). Catalysed by o-succinylbenzoate---CoA ligase: 104440701.
(6) 2-Succinylbenzoyl-CoA <=> 1,4-Dihydroxy-2-naphthoyl-CoA. 2-Succinylbenzoyl-CoA <=> 1,4-Dihydroxy-2-naphthoyl-CoA + H2O (R07263, EC 4.1.3.36). Catalysed by naphthoate synthase: 104414191.
(7) 1,4-Dihydroxy-2-naphthoyl-CoA <=> 1,4-Dihydroxy-2-naphthoate. 1,4-Dihydroxy-2-naphthoyl-CoA + H2O <=> 1,4-Dihydroxy-2-naphthoate + CoA (R07262, EC 3.1.2.28). Catalysed by 1,4-dihydroxy-2-naphthoyl-CoA hydrolase: 104415309, 104415310.
(8) 1,4-Dihydroxy-2-naphthoate <=> 2-Carboxy-1,4-naphthoquinone. Reaction R12254. No gene is listed for this step.
(9) 2-Carboxy-1,4-naphthoquinone + Phytyl diphosphate <=> 2-Phytyl-1,4-naphthoquinone. Phytyl diphosphate + 2-Carboxy-1,4-naphthoquinone <=> 2-Phytyl-1,4-naphthoquinone + Diphosphate + CO2 (R12255, EC 2.5.1.130). Catalysed by 2-carboxy-1,4-naphthoquinone phytyltransferase: 104452887, 120291297.
(10) 2-Phytyl-1,4-naphthoquinone <=> Demethylphylloquinol. 2-Phytyl-1,4-naphthoquinone + NADPH + H+ <=> Demethylphylloquinol + NADP+ (R11061, EC 1.6.5.12). Catalysed by demethylphylloquinone reductase: 104415973.
(11) Demethylphylloquinol <=> Phylloquinol. Demethylphylloquinol + S-Adenosyl-L-methionine <=> Phylloquinol + S-Adenosyl-L-homocysteine (R04994, EC 2.1.1.329). Catalysed by demethylphylloquinol methyltransferase: 104414166.

[Riboflavin biosynthesis, plants and bacteria, GTP => riboflavin/FMN/FAD (module M00125, complete in this genome)]
(1) GTP <=> 2,5-Diamino-6-(5-phospho-D-ribosylamino)pyrimidin-4(3H)-one. GTP + 4 H2O <=> Formate + 2,5-Diamino-6-(5-phospho-D-ribosylamino)pyrimidin-4(3H)-one + 2 Orthophosphate (R00425, EC 3.5.4.25). Catalysed by 3,4-dihydroxy 2-butanone 4-phosphate synthase / GTP cyclohydrolase II: 104415759, 104422521, 104452860, 104455114, 120295914.
(2) 2,5-Diamino-6-(5-phospho-D-ribosylamino)pyrimidin-4(3H)-one <=> 5-Amino-6-(5'-phosphoribosylamino)uracil. 2,5-Diamino-6-(5-phospho-D-ribosylamino)pyrimidin-4(3H)-one + H2O <=> 5-Amino-6-(5'-phosphoribosylamino)uracil + Ammonia (R03459, EC 3.5.4.26). Catalysed by diaminohydroxyphosphoribosylaminopyrimidine deaminase / 5-amino-6-(5-phosphoribosylamino)uracil reductase: 104435927, 104442094.
(3) 5-Amino-6-(5'-phosphoribosylamino)uracil <=> 5-Amino-6-(5'-phospho-D-ribitylamino)uracil. 5-Amino-6-(5'-phospho-D-ribitylamino)uracil + NADP+ <=> 5-Amino-6-(5'-phosphoribosylamino)uracil + NADPH + H+ (R03458, EC 1.1.1.193). Catalysed by diaminohydroxyphosphoribosylaminopyrimidine deaminase / 5-amino-6-(5-phosphoribosylamino)uracil reductase: 104435927, 104442094.
(4) 5-Amino-6-(5'-phospho-D-ribitylamino)uracil <=> 5-Amino-6-(1-D-ribitylamino)uracil. 5-Amino-6-(5'-phospho-D-ribitylamino)uracil + H2O <=> 5-Amino-6-(1-D-ribitylamino)uracil + Orthophosphate (R07280, EC 3.1.3.104). Catalysed by FMN hydrolase / 5-amino-6-(5-phospho-D-ribitylamino)uracil phosphatase: 104456930; 5-amino-6-(5-phospho-D-ribitylamino)uracil phosphatase: 104441750.
(5) New starting compound: D-Ribulose 5-phosphate <=> L-3,4-Dihydroxybutan-2-one 4-phosphate. D-Ribulose 5-phosphate <=> L-3,4-Dihydroxybutan-2-one 4-phosphate + Formate (R07281, EC 4.1.99.12). Catalysed by 3,4-dihydroxy 2-butanone 4-phosphate synthase / GTP cyclohydrolase II: 104415759, 104422521, 104452860, 104455114, 120295914.
(6) 5-Amino-6-(1-D-ribitylamino)uracil + L-3,4-Dihydroxybutan-2-one 4-phosphate <=> 6,7-Dimethyl-8-(D-ribityl)lumazine. 5-Amino-6-(1-D-ribitylamino)uracil + L-3,4-Dihydroxybutan-2-one 4-phosphate <=> 6,7-Dimethyl-8-(D-ribityl)lumazine + 2 H2O + Orthophosphate (R04457, EC 2.5.1.78). Catalysed by 6,7-dimethyl-8-ribityllumazine synthase: 104449682.
(7) 6,7-Dimethyl-8-(D-ribityl)lumazine <=> Riboflavin. 2 6,7-Dimethyl-8-(D-ribityl)lumazine <=> Riboflavin + 5-Amino-6-(1-D-ribitylamino)uracil (R00066, EC 2.5.1.9). Catalysed by riboflavin synthase: 104424905.
(8) Riboflavin <=> FMN. ATP + Riboflavin <=> ADP + FMN (R00549, EC 2.7.1.26). Catalysed by riboflavin kinase / FMN hydrolase: 104424994, 104452848, 104455101.
(9) FMN <=> FAD. ATP + FMN <=> Diphosphate + FAD (R00161, EC 2.7.7.2). Catalysed by FAD synthetase: 104455769.

[Leucine degradation, leucine => acetoacetate + acetyl-CoA (module M00036, complete in this genome)]
(1) L-Leucine <=> 4-Methyl-2-oxopentanoate. L-Leucine + 2-Oxoglutarate <=> 4-Methyl-2-oxopentanoate + L-Glutamate (R01090, EC 2.6.1.42). Catalysed by branched-chain amino acid aminotransferase: 104418416, 104419810, 104447807.
(2) 4-Methyl-2-oxopentanoate + Enzyme N6-(lipoyl)lysine => [Dihydrolipoyllysine-residue (2-methylpropanoyl)transferase] S-(3-methylbutanoyl)dihydrolipoyllysine. 4-Methyl-2-oxopentanoate + Thiamin diphosphate <=> 3-Methyl-1-hydroxybutyl-ThPP + CO2 (R07601, EC 1.2.4.4). Catalysed by 2-oxoisovalerate dehydrogenase E1 component subunit alpha: 104418112, 104449655; 2-oxoisovalerate dehydrogenase E1 component subunit beta: 104422272, 120289240. Then: 3-Methyl-1-hydroxybutyl-ThPP + Enzyme N6-(lipoyl)lysine <=> [Dihydrolipoyllysine-residue (2-methylpropanoyl)transferase] S-(3-methylbutanoyl)dihydrolipoyllysine + Thiamin diphosphate (R07602, EC 1.2.4.4). Catalysed by 2-oxoisovalerate dehydrogenase E1 component subunit alpha: 104418112, 104449655; 2-oxoisovalerate dehydrogenase E1 component subunit beta: 104422272, 120289240.
(3) [Dihydrolipoyllysine-residue (2-methylpropanoyl)transferase] S-(3-methylbutanoyl)dihydrolipoyllysine <=> 3-Methylbutanoyl-CoA + Enzyme N6-(dihydrolipoyl)lysine. 3-Methylbutanoyl-CoA + Enzyme N6-(dihydrolipoyl)lysine <=> CoA + [Dihydrolipoyllysine-residue (2-methylpropanoyl)transferase] S-(3-methylbutanoyl)dihydrolipoyllysine (R04097, EC 2.3.1.168). Catalysed by 2-oxoisovalerate dehydrogenase E2 component (dihydrolipoyl transacylase): 104415165.
(4) Enzyme N6-(dihydrolipoyl)lysine <=> Enzyme N6-(lipoyl)lysine. Reaction R07618 (104415266, 104450230), as in step 6 of module M00009.
(5) From the product of step 3: 3-Methylbutanoyl-CoA <=> 3-Methylcrotonyl-CoA. 3-Methylbutanoyl-CoA + FAD <=> 3-Methylcrotonyl-CoA + FADH2 (R04095, EC 1.3.8.4, 1.3.8.7). Catalysed by acyl-CoA dehydrogenase: 104428294; isovaleryl-CoA dehydrogenase: 104432853.
(6) 3-Methylcrotonyl-CoA <=> 3-Methylglutaconyl-CoA. ATP + 3-Methylcrotonyl-CoA + HCO3- <=> ADP + Orthophosphate + 3-Methylglutaconyl-CoA (R04138, EC 6.4.1.4). Catalysed by 3-methylcrotonyl-CoA carboxylase alpha subunit: 104416524; 3-methylcrotonyl-CoA carboxylase beta subunit: 104453195.
(7) 3-Methylglutaconyl-CoA <=> (S)-3-Hydroxy-3-methylglutaryl-CoA. (S)-3-Hydroxy-3-methylglutaryl-CoA <=> 3-Methylglutaconyl-CoA + H2O (R02085, EC 4.2.1.18). Catalysed by methylglutaconyl-CoA hydratase: 104441947.
(8) (S)-3-Hydroxy-3-methylglutaryl-CoA <=> Acetoacetate. (S)-3-Hydroxy-3-methylglutaryl-CoA <=> Acetyl-CoA + Acetoacetate (R01360, EC 4.1.3.4). Catalysed by hydroxymethylglutaryl-CoA lyase: 104433893, 104443925.

[Methionine biosynthesis, aspartate => homoserine => methionine (module M00017, complete in this genome)]
(1) L-Aspartate <=> 4-Phospho-L-aspartate. ATP + L-Aspartate <=> ADP + 4-Phospho-L-aspartate (R00480, EC 2.7.2.4). Catalysed by aspartate kinase: 104419106; bifunctional aspartokinase / homoserine dehydrogenase 1: 104449803.
(2) 4-Phospho-L-aspartate <=> L-Aspartate 4-semialdehyde. L-Aspartate 4-semialdehyde + Orthophosphate + NADP+ <=> 4-Phospho-L-aspartate + NADPH + H+ (R02291, EC 1.2.1.11). Catalysed by aspartate-semialdehyde dehydrogenase: 104433627.
(3) L-Aspartate 4-semialdehyde <=> L-Homoserine. L-Homoserine + NAD+ <=> L-Aspartate 4-semialdehyde + NADH + H+ (R01773, EC 1.1.1.3). Catalysed by bifunctional aspartokinase / homoserine dehydrogenase 1: 104449803. Alternatively: L-Homoserine + NADP+ <=> L-Aspartate 4-semialdehyde + NADPH + H+ (R01775, EC 1.1.1.3). Catalysed by bifunctional aspartokinase / homoserine dehydrogenase 1: 104449803.
(4) L-Homoserine <=> O-Succinyl-L-homoserine. Reaction R01777. No gene is listed for this step.
(5) O-Succinyl-L-homoserine <=> L-Cystathionine. O-Succinyl-L-homoserine + L-Cysteine <=> L-Cystathionine + Succinate (R03260, EC 2.5.1.48). Catalysed by cystathionine gamma-synthase: 104419372.
(6) From the product of step 3: L-Homoserine <=> O-Phospho-L-homoserine. ATP + L-Homoserine <=> ADP + O-Phospho-L-homoserine (R01771, EC 2.7.1.39). Catalysed by homoserine kinase: 104419045.
(7) O-Phospho-L-homoserine <=> L-Cystathionine. O-Phospho-L-homoserine + L-Cysteine <=> L-Cystathionine + Orthophosphate (R13363, EC 2.5.1.160). Catalysed by plant cystathionine gamma-synthase: 104419372.
(8) L-Cystathionine <=> L-Homocysteine. L-Cystathionine + H2O <=> L-Homocysteine + Ammonia + Pyruvate (R01286, EC 4.4.1.13). Catalysed by cysteine-S-conjugate beta-lyase: 104444253.
(9) L-Homocysteine <=> L-Methionine. 5-Methyltetrahydropteroyltri-L-glutamate + L-Homocysteine <=> Tetrahydropteroyltri-L-glutamate + L-Methionine (R04405, EC 2.1.1.14). Catalysed by 5-methyltetrahydropteroyltriglutamate--homocysteine methyltransferase: 104421390, 104425285, 104425286, 104425289, 104425290, 104427393, 104429353, 104429354, 104430706, 104443139, 120289808, 120289811.

[C5 isoprenoid biosynthesis, non-mevalonate pathway (module M00096, complete in this genome)]
(1) D-Glyceraldehyde 3-phosphate + Pyruvate <=> 1-Deoxy-D-xylulose 5-phosphate. Pyruvate + D-Glyceraldehyde 3-phosphate <=> 1-Deoxy-D-xylulose 5-phosphate + CO2 (R05636, EC 2.2.1.7). Catalysed by 1-deoxy-D-xylulose-5-phosphate synthase: 104414956, 104418340, 104437068.
(2) 1-Deoxy-D-xylulose 5-phosphate <=> 2-C-Methyl-D-erythritol 4-phosphate. 2-C-Methyl-D-erythritol 4-phosphate + NADP+ <=> 1-Deoxy-D-xylulose 5-phosphate + NADPH + H+ (R05688, EC 1.1.1.267). Catalysed by 1-deoxy-D-xylulose-5-phosphate reductoisomerase: 104418154.
(3) 2-C-Methyl-D-erythritol 4-phosphate <=> 4-(Cytidine 5'-diphospho)-2-C-methyl-D-erythritol. 2-C-Methyl-D-erythritol 4-phosphate + CTP <=> 4-(Cytidine 5'-diphospho)-2-C-methyl-D-erythritol + Diphosphate (R05633, EC 2.7.7.60). Catalysed by 2-C-methyl-D-erythritol 4-phosphate cytidylyltransferase: 104420041.
(4) 4-(Cytidine 5'-diphospho)-2-C-methyl-D-erythritol <=> 2-Phospho-4-(cytidine 5'-diphospho)-2-C-methyl-D-erythritol. 4-(Cytidine 5'-diphospho)-2-C-methyl-D-erythritol + ATP <=> 2-Phospho-4-(cytidine 5'-diphospho)-2-C-methyl-D-erythritol + ADP (R05634, EC 2.7.1.148). Catalysed by 4-diphosphocytidyl-2-C-methyl-D-erythritol kinase: 104421437.
(5) 2-Phospho-4-(cytidine 5'-diphospho)-2-C-methyl-D-erythritol <=> 2-C-Methyl-D-erythritol 2,4-cyclodiphosphate. 2-Phospho-4-(cytidine 5'-diphospho)-2-C-methyl-D-erythritol <=> 2-C-Methyl-D-erythritol 2,4-cyclodiphosphate + CMP (R05637, EC 4.6.1.12). Catalysed by 2-C-methyl-D-erythritol 2,4-cyclodiphosphate synthase: 104443930.
(6) 2-C-Methyl-D-erythritol 2,4-cyclodiphosphate <=> 1-Hydroxy-2-methyl-2-butenyl 4-diphosphate. 2-C-Methyl-D-erythritol 2,4-cyclodiphosphate + 2 Reduced ferredoxin <=> 1-Hydroxy-2-methyl-2-butenyl 4-diphosphate + H2O + 2 Oxidized ferredoxin (R08689, EC 1.17.7.1). Catalysed by (E)-4-hydroxy-3-methylbut-2-enyl-diphosphate synthase: 104432870. Alternatively: 1-Hydroxy-2-methyl-2-butenyl 4-diphosphate + H2O + Oxidized flavodoxin <=> 2-C-Methyl-D-erythritol 2,4-cyclodiphosphate + Reduced flavodoxin (R10859, EC 1.17.7.3). Catalysed by (E)-4-hydroxy-3-methylbut-2-enyl-diphosphate synthase: 104432870.
(7) 1-Hydroxy-2-methyl-2-butenyl 4-diphosphate <=> Isopentenyl diphosphate. 1-Hydroxy-2-methyl-2-butenyl 4-diphosphate + 2 Reduced ferredoxin + 2 H+ <=> Isopentenyl diphosphate + 2 Oxidized ferredoxin + H2O (R05884, EC 1.17.7.4). Catalysed by 4-hydroxy-3-methylbut-2-en-1-yl diphosphate reductase: 104418810, 104436296.
(8) Isopentenyl diphosphate <=> Dimethylallyl diphosphate (R01123, EC 5.3.3.2). Catalysed by isopentenyl-diphosphate Delta-isomerase: 104440342, 104456941.

[Lysine biosynthesis, DAP aminotransferase pathway, aspartate => lysine (module M00527, complete in this genome)]
(1) L-Aspartate <=> 4-Phospho-L-aspartate. Reaction R00480 (104419106, 104449803), as in step 1 of module M00017.
(2) 4-Phospho-L-aspartate <=> L-Aspartate 4-semialdehyde. Reaction R02291 (104433627), as in step 2 of module M00017.
(3) L-Aspartate 4-semialdehyde <=> (2S,4S)-4-Hydroxy-2,3,4,5-tetrahydrodipicolinate. L-Aspartate 4-semialdehyde + Pyruvate <=> (2S,4S)-4-Hydroxy-2,3,4,5-tetrahydrodipicolinate + H2O (R10147, EC 4.3.3.7). Catalysed by 4-hydroxy-tetrahydrodipicolinate synthase: 104442233, 104444339, 104446282.
(4) (2S,4S)-4-Hydroxy-2,3,4,5-tetrahydrodipicolinate <=> 2,3,4,5-Tetrahydrodipicolinate. 2,3,4,5-Tetrahydrodipicolinate + NAD+ + H2O <=> (2S,4S)-4-Hydroxy-2,3,4,5-tetrahydrodipicolinate + NADH + H+ (R04198, EC 1.17.1.8). Catalysed by 4-hydroxy-tetrahydrodipicolinate reductase: 104431220, 104451867, 104454670. Alternatively: 2,3,4,5-Tetrahydrodipicolinate + NADP+ + H2O <=> (2S,4S)-4-Hydroxy-2,3,4,5-tetrahydrodipicolinate + NADPH + H+ (R04199, EC 1.17.1.8). Catalysed by 4-hydroxy-tetrahydrodipicolinate reductase: 104431220, 104451867, 104454670.
(5) 2,3,4,5-Tetrahydrodipicolinate <=> LL-2,6-Diaminoheptanedioate. LL-2,6-Diaminoheptanedioate + 2-Oxoglutarate <=> 2,3,4,5-Tetrahydrodipicolinate + L-Glutamate + H2O (R07613, EC 2.6.1.83). Catalysed by LL-diaminopimelate aminotransferase: 104416356, 104453020, 120286358.
(6) LL-2,6-Diaminoheptanedioate <=> meso-2,6-Diaminoheptanedioate (R02735, EC 5.1.1.7). Catalysed by diaminopimelate epimerase: 104426501.
(7) meso-2,6-Diaminoheptanedioate <=> L-Lysine. meso-2,6-Diaminoheptanedioate <=> L-Lysine + CO2 (R00451, EC 4.1.1.20). Catalysed by diaminopimelate decarboxylase: 104453314.

[Deoxyribonucleotide biosynthesis, ADP/GDP/CDP/UDP => dATP/dGTP/dCTP/dUTP (module M00053, complete in this genome)]
(1) ADP <=> dADP. dADP + Thioredoxin disulfide + H2O <=> Thioredoxin + ADP (R02017, EC 1.17.4.1). Catalysed by ribonucleoside-diphosphate reductase subunit M1: 104415850; ribonucleoside-diphosphate reductase subunit M2: 104419138, 104424921.
(2) dADP <=> dATP. ATP + dADP <=> ADP + dATP (R01137, EC 2.7.4.6). Catalysed by nucleoside-diphosphate kinase: 104426190, 104441361, 104443996, 104450027.
(3) New starting compound: GDP <=> dGDP. dGDP + Thioredoxin disulfide + H2O <=> GDP + Thioredoxin (R02019, EC 1.17.4.1). Catalysed by ribonucleoside-diphosphate reductase subunit M1: 104415850; ribonucleoside-diphosphate reductase subunit M2: 104419138, 104424921.
(4) dGDP <=> dGTP. ATP + dGDP <=> ADP + dGTP (R01857, EC 2.7.4.6). Catalysed by nucleoside-diphosphate kinase: 104426190, 104441361, 104443996, 104450027.
(5) New starting compound: CDP <=> dCDP. dCDP + Thioredoxin disulfide + H2O <=> Thioredoxin + CDP (R02024, EC 1.17.4.1). Catalysed by ribonucleoside-diphosphate reductase subunit M1: 104415850; ribonucleoside-diphosphate reductase subunit M2: 104419138, 104424921.
(6) dCDP <=> dCTP. ATP + dCDP <=> ADP + dCTP (R02326, EC 2.7.4.6). Catalysed by nucleoside-diphosphate kinase: 104426190, 104441361, 104443996, 104450027.
(7) New starting compound: UDP <=> dUDP. dUDP + Thioredoxin disulfide + H2O <=> Thioredoxin + UDP (R02018, EC 1.17.4.1). Catalysed by ribonucleoside-diphosphate reductase subunit M1: 104415850; ribonucleoside-diphosphate reductase subunit M2: 104419138, 104424921.
(8) dUDP <=> dUTP. ATP + dUDP <=> ADP + dUTP (R02331, EC 2.7.4.6). Catalysed by nucleoside-diphosphate kinase: 104426190, 104441361, 104443996, 104450027.

[Ascorbate biosynthesis, plants, fructose-6P => ascorbate (module M00114, complete in this genome)]
(1) D-Fructose 6-phosphate <=> D-Mannose 6-phosphate. D-Mannose 6-phosphate <=> D-Fructose 6-phosphate (R00772, EC 5.3.1.8). Catalysed by mannose-6-phosphate isomerase: 104449434.
(2) D-Mannose 6-phosphate <=> D-Mannose 1-phosphate (R01818, EC 5.4.2.8). Catalysed by phosphomannomutase: 104443469.
(3) D-Mannose 1-phosphate <=> GDP-mannose. GTP + D-Mannose 1-phosphate <=> Diphosphate + GDP-mannose (R00885, EC 2.7.7.13). Catalysed by mannose-1-phosphate guanylyltransferase: 104419311, 104426301, 104454336.
